Reactions with no subsystem in Staphylococcus aureus M0660
Subsystem of AGORA2 Staphylococcus aureus M0660, a genome-scale metabolic model of Staphylococcus aureus M0660, version 2.01. It holds 15 reactions and 20 genes.

reaction | equation | compartment | EC | gene rule | PMID
ATP synthase (four protons for one ATP) | ADP [cytosol] + 4 H+ [extracellular space] + phosphate [cytosol] => ATP [cytosol] + H2O [cytosol] + 3 H+ [cytosol] | several | 3.6.3.14 | B458_RS13245 and B458_RS13235 and B458_RS13225 and B458_RS13240 and unknown genes and B458_RS13230 | -
cytochrome oxidase bd (ubiquinol-8: 2 protons) | 2 H+ [cytosol] + 0.5 O2 [cytosol] + Ubiquinol-8 [cytosol] => H2O [cytosol] + 2 H+ [extracellular space] + Ubiquinone-8 [cytosol] | several | 1.10.3.14 | 1213722.3.1584.peg or 1213722.3.1585.peg | -
hydrogenase (ubiquinone-8: 2 protons) | Hydrogen [cytosol] + 2 H+ [cytosol] + Ubiquinone-8 [cytosol] => 2 H+ [extracellular space] + Ubiquinol-8 [cytosol] | several | 1.12.99.6 | unknown genes and B458_RS17770 and unknown genes | -
NADH dehydrogenase (ubiquinone-8 ) | H+ + NADH + Ubiquinone-8 => NAD+ + Ubiquinol-8 | cytosol | 1.6.5.3 | (B458_RS17055 or B458_RS17070) or B458_RS14620 | -
Nitrate reductase (Ubiquinol-8) | 2 H+ [cytosol] + Nitrate [cytosol] + Ubiquinol-8 [cytosol] => H2O [cytosol] + 2 H+ [extracellular space] + Nitrite [cytosol] + Ubiquinone-8 [cytosol] | several | 1.7.99.4 | 1213722.3.230_3.peg or 1213722.3.231_4.peg or 1213722.3.232_2.peg or 1213722.3.233_1.peg | -
nitrite Reductase (NADH) | 5 H+ + 3 NADH + Nitrite => 2 H2O + 3 NAD+ + Ammonium | cytosol | 1.7.1.15 | 1213722.3.236_49.peg | -
Nitrite reductase (NADP) | 5 H+ + 3 NADPH + Nitrite => 2 H2O + 3 NADP+ + Ammonium | cytosol | 1.7.1.4 | 1213722.3.236_49.peg | -
Cytochrome oxidase, proton pump (Menaquinol) | 4 H+ [cytosol] + Menaquinol 8 [cytosol] + 0.5 O2 [cytosol] => H2O [cytosol] + 4 H+ [extracellular space] + Menaquinone 8 [cytosol] | several | 1.10.3.12 | 1213722.3.1556_10.peg or 1213722.3.1557_9.peg or 1213722.3.1558_11.peg or 1213722.3.1559_12.peg | -
NADH dehydrogenase (menaquinone-8 & 0 protons) | H+ + Menaquinone 8 + NADH => Menaquinol 8 + NAD+ | cytosol | 1.6.5.3 | (B458_RS17055 or B458_RS17070) or B458_RS14620 | -
cytochrome oxidase bd (menaquinol-8: 2 protons) | 2 H+ [cytosol] + Menaquinol 8 [cytosol] + 0.5 O2 [cytosol] => H2O [cytosol] + 2 H+ [extracellular space] + Menaquinone 8 [cytosol] | several | 1.10.3.12 | 1213722.3.1584.peg or 1213722.3.1585.peg | -
bio1 | 0.0079397 10-Formyltetrahydrofolate + 0.0079397 2-Demethylmenaquinone 8 + 0.0079397 5-Methyltetrahydrofolate + 0.0079397 acyl carrier protein + 0.0018061 Peptidoglycan polymer (n subunits) + 0.0079397 Adenosylcobalamin + 0.0018061 Anteisoheptadecanoyllipoteichoic acid (n=24), linked, unsubstituted + 0.0018061 Anteisoheptadecanoyllipoteichoic acid (n=24), linked, N-acetyl-D-glucosamine + 0.0018061 Anteisoheptadecanoyllipoteichoic acid (n=24), linked, D-alanine substituted + 0.0018061 Anteisoheptadecanoyllipoteichoic acid (n=24), linked, glucose substituted + 0.26756 L-alanine + 0.0079397 S-Adenosyl-L-methionine + 0.1934 L-arginine + 0.14833 L-asparagine + 0.14833 L-aspartate + 41.2914 ATP + 0.0079397 calcium(2+) + 0.0079397 Chloride + 0.0085871 cardiolipin (tetraoctadecanoyl, n-C18:0) + 0.0085871 cardiolipin (14-methyl-hexadecanoyl, anteiso-C17) + 0.0085871 cardiolipin (15-methyl-hexadecanoyl, iso-C17) + 0.0079397 CoA + 0.0079397 Co2+ + 0.026124 CTP + 0.0079397 Cu2+ + 0.056954 L-cysteine + 0.017955 dATP + 0.0089235 dCTP + 0.0089235 dGTP + DNA replication + 0.017955 dTTP + 0.0079397 FAD + 0.0079397 Fe2+ + 0.0079397 Fe3+ + 0.261 L-glutamine + 0.261 L-glutamate + 0.40933 Glycine + 0.0018061 glycerol teichoic acid (n=45), linked, unsubstituted + 0.0018061 glycerol teichoic acid (n=45), linked, D-ala substituted + 0.0018061 glycerol teichoic acid (n=45), linked, glucose substituted + 0.0079397 Reduced glutathione + 0.042403 GTP + 41.257 H+ + 0.081948 L-histidine + 0.0018061 Isoheptadecanoyllipoteichoic acid (n=24), linked, unsubstituted + 0.0018061 Isoheptadecanoyllipoteichoic acid (n=24), linked, N-acetyl-D-glucosamine + 0.0018061 Isoheptadecanoyllipoteichoic acid (n=24), linked, D-alanine substituted + 0.0018061 Isoheptadecanoyllipoteichoic acid (n=24), linked, glucose substituted + 0.27043 L-isoleucine + 0.0079397 potassium + 0.34746 L-leucine + 0.3237 L-lysine + 0.1135 L-methionine + 0.0079397 magnesium + 0.0079397 Mn2+ + 0.0079397 Menaquinone 8 + 0.0079397 NAD+ + 0.0079397 NADP+ + 0.0085871 phosphatidylethanolamine (dioctadecanoyl, n-C18:0) + 0.0085871 Phosphatidylethanolamine (14-methyl-hexadecanoyl, anteiso-C17) + 0.0085871 Phosphatidylethanolamine (15-methyl-hexadecanoyl, iso-C17) + 0.0085871 Phosphatidylglycerol (dioctadecanoyl, n-C18:0) + 0.0085871 Phosphatidylglycerol (14-methyl-hexadecanoyl, anteiso-C17) + 0.0085871 Phosphatidylglycerol (15-methyl-hexadecanoyl, iso-C17) + 0.17619 L-phenylalanine + 0.0079397 Protoheme + 0.16103 L-proline + Protein biosynthesis + 0.0079397 Putrescine + 0.0079397 Pyridoxal 5-phosphate + 0.0079397 Ubiquinone-8 + 0.0079397 Riboflavin + RNA transcription + 0.21675 L-serine + 0.0079397 Siroheme + 0.0079397 sulfate + 0.0079397 Spermidine + 0.0018061 Stearoyllipoteichoic acid (n=24), linked, unsubstituted + 0.0018061 Stearoyllipoteichoic acid (n=24), linked, N-acetyl-D-glucosamine + 0.0018061 Stearoyllipoteichoic acid (n=24), linked, D-alanine substituted + 0.0018061 Stearoyllipoteichoic acid (n=24), linked, glucose substituted + 0.0018061 minor teichoic acid (acetylgalactosamine glucose phosphate, n=30) + 0.001806 teichuronic acid (GlcA + GalNac, 45 repeating unit) + 0.0079397 5,6,7,8-Tetrahydrofolate + 0.0079397 Thiamine diphosphate + 0.18684 L-threonine + 0.054496 L-tryptophan + 0.11104 L-tyrosine + 0.0018061 Undecaprenyl diphosphate + 0.001806 UDP-D-glucuronate + 0.028225 UTP + 0.30772 L-valine + 0.0079397 Zinc => 0.0072242 Peptidoglycan polymer (n-1 subunits) + 41.257 ADP + 0.0079397 apoprotein + Produced biomass + 0.0079397 Cobinamide + 0.0079397 5,6-Dimethylbenzimidazole + 45.354 H2O + 41.2491 phosphate + 0.1849 Diphosphate | cytosol | - | - | -
Nitrate reductase (Menaquinol-8) | 2 H+ [cytosol] + Menaquinol 8 [cytosol] + Nitrate [cytosol] => H2O [cytosol] + 2 H+ [extracellular space] + Menaquinone 8 [cytosol] + Nitrite [cytosol] | several | 1.7.99.4 | 1213722.3.230_3.peg or 1213722.3.231_4.peg or 1213722.3.232_2.peg or 1213722.3.233_1.peg | -
Trimethylamine N-oxide reductase (menaquinol 8) | H+ + Menaquinol 8 + Trimethylamine N-oxide => H2O + Menaquinone 8 + trimethylamine | cytosol | 1.6.6.9 | - | -
NADH dehydrogenase (demethylmenaquinone-8 & 0 protons) | 2-Demethylmenaquinone 8 + H+ + NADH => 2-Demethylmenaquinol 8 + NAD+ | cytosol | 1.6.5.3 | (B458_RS17070 or B458_RS17055) or B458_RS14620 | -
Trimethylamine N-oxide reductase (demethylmenaquinol 8) | 2-Demethylmenaquinol 8 + H+ + Trimethylamine N-oxide => 2-Demethylmenaquinone 8 + H2O + trimethylamine | cytosol | 1.6.6.9 | - | -